Lactobacillus reuteri strain KLR2008 (Tjmoutinho/Lactobacillus): Amino sugar and nucleotide sugar metabolism
Organism: Limosilactobacillus reuteri
11 reactions and 13 genes.
The model file names no subsystems; reactions are grouped by the subsystem or pathway that their identifiers have in BiGG, VMH, KEGG or MetaCyc, so a group may be only a fragment of its pathway.

reaction | equation | compartment | EC | gene rule | PMID
CDP-3,6-dideoxy-D-glucose 2-epimerase | CDPparatose ⇌ CDPtyvelose | cytosol | 5.1.3.10 | 1598_._305_._peg_._206 or 1598_._305_._peg_._207 or 1598_._305_._peg_._590 | -
N-Acetyl-D-glucosamine 1-phosphate 1,6-phosphomutase | N-Acetyl-D-glucosamine 6-phosphate ⇌ N-Acetyl-D-glucosamine1-phosphate | cytosol | 5.4.2.3 | 1598_._305_._peg_._1223 or 1598_._305_._peg_._1274 | -
UTP:N-acetyl-alpha-D-glucosamine-1-phosphate uridylyltransferase | UTP + N-Acetyl-D-glucosamine1-phosphate ⇌ PPi + UDP-N-acetylglucosamine | cytosol | 2.7.7.23 | 1598_._305_._peg_._1814 and 1598_._305_._peg_._1814 | -
UDP-N-acetyl-D-glucosamine 2-epimerase | H2O + UDP-N-acetylglucosamine → UDP + N-Acetyl-D-mannosamine | cytosol | 3.2.1.183, 5.1.3.14 | 1598_._305_._peg_._206 or 1598_._305_._peg_._207 or 1598_._305_._peg_._590 | -
UDP-N-acetyl-D-glucosamine 4-epimerase | UDP-N-acetylglucosamine ⇌ UDP-N-acetyl-D-galactosamine | cytosol | 5.1.3.2, 5.1.3.7 | 1598_._305_._peg_._236 | -
UDP-N-acetyl-D-glucosamine 2-epimerase | UDP-N-acetylglucosamine ⇌ UDP-N-acetyl-D-mannosamine | cytosol | 5.1.3.14 | 1598_._305_._peg_._206 or 1598_._305_._peg_._207 or 1598_._305_._peg_._590 | -
Phosphoenolpyruvate:UDP-N-acetyl-D-glucosamine 1-carboxyvinyl-transferase | UDP-N-acetylglucosamine + Phosphoenolpyruvate ⇌ Phosphate + UDP-N-acetylglucosamine enolpyruvate | cytosol | 2.5.1.7 | 1598_._305_._peg_._1665 or 1598_._305_._peg_._1688 | -
UDP-N-acetylmuramate:NADP+ oxidoreductase | NADP + UDP-MurNAc ⇌ NADPH + H+ + UDP-N-acetylglucosamine enolpyruvate | cytosol | 1.1.1.158, 1.3.1.98 | 1598_._305_._peg_._104 | -
Acetyl-CoA:D-glucosamine-1-phosphate N-acetyltransferase | Acetyl-CoA + D-Glucosamine1-phosphate → CoA + H+ + N-Acetyl-D-glucosamine1-phosphate | cytosol | 2.3.1.157 | 1598_._305_._peg_._1814 and 1598_._305_._peg_._1814 | -
ATP:D-galacturonate 1-phosphotransferase | ATP + D-Galacturonate ⇌ ADP + H+ + D-Galacturonate 1-phosphate | cytosol | 2.7.1.44 | 1598_._305_._peg_._82 | -
D-Glucosamine 1-phosphate 1,6-phosphomutase | D-Glucosamine1-phosphate ⇌ D-Glucosamine phosphate | cytosol | 5.4.2.10 | 1598_._305_._peg_._110 or 1598_._305_._peg_._1859 | -

Genes: 1598_._305_._peg_._206, 1598_._305_._peg_._207, 1598_._305_._peg_._590, 1598_._305_._peg_._236, 1598_._305_._peg_._1223, 1598_._305_._peg_._1274, 1598_._305_._peg_._104, 1598_._305_._peg_._1665, 1598_._305_._peg_._1688, 1598_._305_._peg_._1814, 1598_._305_._peg_._82, 1598_._305_._peg_._110, 1598_._305_._peg_._1859